N-acetylneuraminate and N-acetylmannosamine degradation I in an organism or community that the file does not name
Subsystem of B_producta (DriesClose/Validation-PaRMMoSaHN), a genome-scale metabolic model of an organism or community that the file does not name. It holds 5 reactions and 2 genes.

reaction | equation | compartment | EC | gene rule | PMID
rxn01322_c0: N-Acetylneuraminate pyruvate-lyase (N-acetyl-D-mannosamine-forming) | Neu5Ac <=> Pyruvate + N-Acetyl-D-mannosamine | cytosol | 4.1.3.3 | OCPOBL_19805 | -
rxn15266_c0: N-Acetylneuraminate pyruvate-lyase (N-acetyl-D-mannosamine-forming) | 5-acetamido-3,5-dideoxy-D-glycero-alpha-D-galacto-non-2-ulopyranosonate <=> Pyruvate + N-Acetyl-D-mannosamine | cytosol | 4.1.3.3 | OCPOBL_19805 | -
rxn15267_c0: N-Acetylneuraminate pyruvate-lyase (N-acetyl-D-mannosamine-forming) | 5-acetamido-3,5-dideoxy-D-glycero-beta-D-galacto-non-2-ulopyranosonate <=> Pyruvate + N-Acetyl-D-mannosamine | cytosol | 4.1.3.3 | OCPOBL_19805 | -
rxn01506_c0: N-Acetyl-D-glucosamine 6-phosphate 2-epimerase | N-Acetyl-D-glucosamine 6-phosphate <=> N-Acetylmannosamine 6-phosphate | cytosol | 5.1.3.9 | OCPOBL_19800 | -
rxn06240_c0: N-Acyl-D-glucosamine 6-phosphate 2-epimerase | N-Acyl-D-mannosamine 6-phosphate <=> N-Acyl-D-glucosamine 6-phosphate | cytosol | 5.1.3.9 | OCPOBL_19800 | -

Genes: OCPOBL_19805, OCPOBL_19800